M_Bacteroides_ovatus_ATCC_8483 (IdunBurgos/SteadierCom-Case-Studies): Transport, Inner Membrane
Organism: Bacteroides ovatus ATCC 8483
39 reactions.
The model file names no subsystems; reactions are grouped by the subsystem or pathway that their identifiers have in BiGG, VMH, KEGG or MetaCyc, so a group may be only a fragment of its pathway.

- Acetate [periplasm] + H+ [periplasm] ⇌ Acetate [cytoplasm] + H+ [cytoplasm]. Acetate Reversible Transport via Proton Symport, periplasmatic, no gene assigned.
- Adenosylcobalamin [periplasm] + ATP [cytoplasm] + H2O [cytoplasm] → Adenosylcobalamin [cytoplasm] + ADP [cytoplasm] + H+ [cytoplasm] + phosphate [cytoplasm]. Adenosylcobalamin transport via ABC system, periplasmatic, no gene assigned.
- L-arabinose [periplasm] + ATP [cytoplasm] + H2O [cytoplasm] → ADP [cytoplasm] + L-arabinose [cytoplasm] + H+ [cytoplasm] + phosphate [cytoplasm]. L-arabinose transport via ABC system, periplasmatic (EC 3.6.3.17), no gene assigned.
- ATP [cytoplasm] + calcium(2+) [periplasm] + H2O [cytoplasm] → ADP [cytoplasm] + calcium(2+) [cytoplasm] + H+ [cytoplasm] + phosphate [cytoplasm]. calcium transport via ABC system, periplasmatic (EC 3.6.3, 3.6.3.8), no gene assigned.
- ATP [cytoplasm] + Cob(I)alamin [periplasm] + H2O [cytoplasm] → ADP [cytoplasm] + Cob(I)alamin [cytoplasm] + H+ [cytoplasm] + phosphate [cytoplasm]. Cob(1)alamin transport via ABC system, periplasmatic (EC 3.6.3.33), no gene assigned.
- CO2 [periplasm] ⇌ CO2 [cytoplasm]. CO2 Transporter via Diffusion, periplasmatic, no gene assigned.
- chromate [cytoplasm] + H+ [periplasm] ⇌ chromate [periplasm] + H+ [cytoplasm]. chromate transport out via proton antiport, periplasmatic, no gene assigned.
- ATP [cytoplasm] + crotonobetaine [periplasm] + H2O [cytoplasm] → ADP [cytoplasm] + crotonobetaine [cytoplasm] + H+ [cytoplasm] + phosphate [cytoplasm]. Crotono-betaine ABC transport, periplasmatic, no gene assigned.
- Deoxyguanosine [periplasm] + H+ [periplasm] → Deoxyguanosine [cytoplasm] + H+ [cytoplasm]. deoxyguanosine transport in via proton symport, periplasmatic, no gene assigned.
- Deoxyinosine [periplasm] + H+ [periplasm] → Deoxyinosine [cytoplasm] + H+ [cytoplasm]. deoxyinosine transport in via proton symport, periplasmatic, no gene assigned.
- Deoxyuridine [periplasm] + H+ [periplasm] → Deoxyuridine [cytoplasm] + H+ [cytoplasm]. deoxyuridine transport in via proton symport, periplasmatic, no gene assigned.
- H+ [periplasm] + D-lactate [periplasm] ⇌ H+ [cytoplasm] + D-lactate [cytoplasm]. D-Lactate Transport via Proton Symport, periplasmatic, no gene assigned.
- galactitol [periplasm] + Phosphoenolpyruvate [cytoplasm] → Galactitol 1-phosphate [cytoplasm] + Pyruvate [cytoplasm]. Galactitol transport via PEP:Pyr PTS, periplasmatic, no gene assigned.
- D-Galacturonate [cytoplasm] + H+ [cytoplasm] ⇌ D-Galacturonate [periplasm] + H+ [periplasm]. galacturonate transport in via proton symport, periplasmatic, no gene assigned.
- ATP [cytoplasm] + D-Galactose [periplasm] + H2O [cytoplasm] → ADP [cytoplasm] + D-Galactose [cytoplasm] + H+ [cytoplasm] + phosphate [cytoplasm]. D-galactose transport via ABC system, periplasmatic (EC 3.6.3.17), no gene assigned.
- D-glucuronate [periplasm] + H+ [periplasm] ⇌ D-glucuronate [cytoplasm] + H+ [cytoplasm]. glucuronate transport in via proton symport, periplasmatic, no gene assigned.
- ATP [cytoplasm] + D-glucose [periplasm] + H2O [cytoplasm] → ADP [cytoplasm] + D-glucose [cytoplasm] + H+ [cytoplasm] + phosphate [cytoplasm]. D-glucose transport via ABC system, periplasmatic (EC 3.6.3.17), no gene assigned.
- ATP [cytoplasm] + glycine betaine [periplasm] + H2O [cytoplasm] → ADP [cytoplasm] + glycine betaine [cytoplasm] + H+ [cytoplasm] + phosphate [cytoplasm]. Glycine betaine transport via ABC system, periplasmatic, no gene assigned.
- H2O [periplasm] ⇌ H2O [cytoplasm]. H2O Transport via Diffusion, periplasmatic, no gene assigned.
- ATP [cytoplasm] + H2O [cytoplasm] + potassium [periplasm] → ADP [cytoplasm] + H+ [periplasm] + potassium [cytoplasm] + phosphate [cytoplasm]. H+/K+ Gastric/Non-Gastric P-ATPase And ABC ATPase, periplasmatic (EC 3.6.3.10, 3.6.3.12), no gene assigned.
- H+ [periplasm] + potassium [periplasm] + Zinc [cytoplasm] ⇌ H+ [cytoplasm] + potassium [cytoplasm] + Zinc [periplasm]. ZN2t4, periplasmatic, no gene assigned.
- H+ [periplasm] + Indole [periplasm] ⇌ H+ [cytoplasm] + Indole [cytoplasm]. Indole transport via proton symport, reversible, periplasmatic, no gene assigned.
- H+ [periplasm] + Inosine [periplasm] ⇌ H+ [cytoplasm] + Inosine [cytoplasm]. Inosine Transport in via Proton Symport, Reversible, periplasmatic, no gene assigned.
- H+ [periplasm] + L-leucine [periplasm] ⇌ H+ [cytoplasm] + L-leucine [cytoplasm]. L-leucine reversible transport via proton symport, periplasmatic, no gene assigned.
- H+ [periplasm] + L-lactate [periplasm] ⇌ H+ [cytoplasm] + L-lactate [cytoplasm]. L-Lactate Reversible Transport via Proton Symport, periplasmatic, no gene assigned.
- ATP [cytoplasm] + H2O [cytoplasm] + maltotriose [periplasm] → ADP [cytoplasm] + H+ [cytoplasm] + maltotriose [cytoplasm] + phosphate [cytoplasm]. Maltotriose transport via ABC system, periplasmatic (EC 3.6.3), no gene assigned.
- ATP [cytoplasm] + H2O [cytoplasm] + Maltose [periplasm] → ADP [cytoplasm] + H+ [cytoplasm] + Maltose [cytoplasm] + phosphate [cytoplasm]. maltose transport via ABC system, periplasmatic (EC 3.6.3.19), no gene assigned.
- ATP [cytoplasm] + H2O [cytoplasm] + L-methionine [periplasm] → ADP [cytoplasm] + H+ [cytoplasm] + L-methionine [cytoplasm] + phosphate [cytoplasm]. L-methionine transport via ABC system, periplasmatic, no gene assigned.
- H+ [periplasm] + Mn2+ [periplasm] → H+ [cytoplasm] + Mn2+ [cytoplasm]. manganese transport in via proton symport, periplasmatic, no gene assigned.
- H+ [periplasm] + L-phenylalanine [periplasm] ⇌ H+ [cytoplasm] + L-phenylalanine [cytoplasm]. L-phenylalanine reversible transport via proton symport, periplasmatic, no gene assigned.
- ATP [cytoplasm] + H2O [cytoplasm] + Putrescine [periplasm] → ADP [cytoplasm] + H+ [cytoplasm] + phosphate [cytoplasm] + Putrescine [cytoplasm]. Putrescine-ABC transport, periplasmatic (EC 3.6.3.31), no gene assigned.
- ATP [cytoplasm] + H2O [cytoplasm] + D-ribose [periplasm] → ADP [cytoplasm] + H+ [cytoplasm] + phosphate [cytoplasm] + D-ribose [cytoplasm]. D-ribose transport via ABC system, periplasmatic (EC 3.6.3.17), no gene assigned.
- Phosphoenolpyruvate [cytoplasm] + Salicin [periplasm] → Pyruvate [cytoplasm] + Salicin 6-phosphate [cytoplasm]. salicin transport via PEP:Pyr PTS, periplasmatic, no gene assigned.
- ATP [cytoplasm] + H2O [cytoplasm] + Spermidine [periplasm] → ADP [cytoplasm] + H+ [cytoplasm] + phosphate [cytoplasm] + Spermidine [cytoplasm]. spermidine transport via ABC system, periplasmatic (EC 3.6.3.31), no gene assigned.
- H+ [periplasm] + L-tryptophan [periplasm] ⇌ H+ [cytoplasm] + L-tryptophan [cytoplasm]. L-tryptophan reversible transport via proton symport, periplasmatic, no gene assigned.
- H+ [periplasm] + uracil [periplasm] → H+ [cytoplasm] + uracil [cytoplasm]. uracil transport in via proton symport, periplasmatic, no gene assigned.
- H+ [periplasm] + L-valine [periplasm] ⇌ H+ [cytoplasm] + L-valine [cytoplasm]. L-valine reversible transport via proton symport, periplasmatic, no gene assigned.
- H+ [periplasm] + Xanthine [periplasm] → H+ [cytoplasm] + Xanthine [cytoplasm]. xanthine transport in via proton symport, periplasmatic, no gene assigned.
- ATP [cytoplasm] + H2O [cytoplasm] + aldehydo-D-xylose [periplasm] → ADP [cytoplasm] + H+ [cytoplasm] + phosphate [cytoplasm] + aldehydo-D-xylose [cytoplasm]. D-xylose transport via ABC system, periplasmatic, no gene assigned.